One subsystem of filtered-Reactions.tbl (DriesClose/Validation-PaRMMoSaHN), a genome-scale metabolic model of an organism or community that the file does not name: 3 reactions and 2 genes.

reaction | equation | compartment | EC | gene rule | PMID
ATP:L-glutamate 5-phosphotransferase | ATP + L-Glutamate <=> ADP + L-Glutamyl 5-phosphate | cytosol | 2.7.2.11 | EGBHEG_23025 | -
L-glutamate-5-semialdehyde:NADP+ 5-oxidoreductase (phosphorylating) | H+ + NADPH + L-Glutamyl 5-phosphate => Phosphate + NADP + L-Glutamate5-semialdehyde | cytosol | 1.2.1.41 | EGBHEG_23020 | -
(S)-4-Amino-5-oxopentanoate:NADP+ 5-oxidoreductase | NADPH + L-Glutamyl 1-phosphate => Phosphate + NADP + L-Glutamate1-semialdehyde | cytosol | 1.2.1.41 | EGBHEG_23020 | -

Subsystem: L-Ndelta-acetylornithine biosynthesis